ModelinRefCondition_suc6p (SystemsBioinformatics/cbmpy): Cysteine Metabolism
Organism: an organism or community that the file does not name
6 reactions.
The model file names no subsystems; reactions are grouped by the subsystem or pathway that their identifiers have in BiGG, VMH, KEGG or MetaCyc, so a group may be only a fragment of its pathway.

reaction | equation | compartment | EC | gene rule | PMID
adenylyl-sulfate kinase | ATP + Adenosine 5'-phosphosulfate => ADP + H+ + 3'-Phosphoadenylyl sulfate | cytosol | 2.7.1.25 | - | -
phosphoadenylyl-sulfate reductase (thioredoxin) | 3'-Phosphoadenylyl sulfate + Reduced thioredoxin => 2 H+ + Adenosine 3',5'-bisphosphate + Sulfite + Oxidized thioredoxin | cytosol | 1.8.4.8 | - | -
3',5'-bisphosphate nucleotidase | H2O + Adenosine 3',5'-bisphosphate => Phosphate + AMP | cytosol | 3.1.3.7, 3.1.3.97 | - | -
Alanyl aminopeptidase (cys-gly) | Cys-Gly + H2O => Glycine + L-Cysteine | cytosol | 3.4.11.1, 3.4.11.2, 3.4.11.23 | - | -
cysteine transaminase | 2-Oxoglutarate + L-Cysteine <=> L-Glutamate + Mercaptopyruvate | cytosol | 2.6.1.1, 2.6.1.3 | - | -
cysteine synthase | O-Acetyl-L-serine + Hydrogen sulfide => H+ + Acetate + L-Cysteine | cytosol | 2.5.1.47, 2.5.1.65 | - | -